Galactose metabolism in Staphylococcus aureus M1257
Subsystem of AGORA2 Staphylococcus aureus M1257, a genome-scale metabolic model of Staphylococcus aureus M1257, version 2.01. It holds 9 reactions and 6 genes.

1. 6-phospho-beta-galactosidase, EC 3.2.1.85
   Water + Lactose 6-phosphate ⇌ 6-Phospho-D-galactose + D-glucose  (cytosol)

2. 6-phospho-beta-galactosidase, EC 3.2.1.85
   Water + Lactose 6-phosphate ⇌ 6-Phospho-D-galactose + beta D-glucose  (cytosol)
   Genes: U7I_RS14465

3. galactose-6-phosphate isomerase, EC 5.3.1.26
   6-Phospho-D-galactose ⇌ D-Tagatose 6-phosphate  (cytosol)

4. Galactitol-1-phosphate dehydrogenase, EC 1.1.1.251
   Galactitol 1-phosphate + Nicotinamide adenine dinucleotide ⇌ proton + Nicotinamide adenine dinucleotide - reduced + D-Tagatose 6-phosphate  (cytosol)
   Genes: U7I_RS04945

5. Galactokinase, EC 2.7.1.6
   ATP + D-Galactose → ADP + D-galactopyranose 1-phosphate + proton  (cytosol)

6. UDPglucose-Hexose-1-Phosphate Uridylyltransferase, EC 2.7.7.12
   D-galactopyranose 1-phosphate + UDPglucose ⇌ D-Glucose 1-phosphate + UDP-D-galactose(2-)  (cytosol)

7. UTP-Glucose-1-Phosphate Uridylyltransferase, EC 2.7.7.9
   D-Glucose 1-phosphate + proton + UTP ⇌ Diphosphate + UDPglucose  (cytosol)
   Genes: U7I_RS15955

8. UDPglucose 4-Epimerase, EC 5.1.3.2
   UDPglucose ⇌ UDP-D-galactose(2-)  (cytosol)
   Genes: U7I_RS04525 or U7I_RS04350

9. Tagatose-bisphosphate aldolase, EC 4.1.2.40
   D-Tagatose 1,6-biphosphate ⇌ Dihydroxyacetone phosphate + Glyceraldehyde 3-phosphate  (cytosol)
   Genes: U7I_RS14480